One subsystem of NT5014 (franciscozorrilla/melanie_screen_GEMs), a genome-scale metabolic model of an organism or community that the file does not name: 8 reactions and 4 genes.
The model file names no subsystems; reactions are grouped by the subsystem or pathway that their identifiers have in BiGG, VMH, KEGG or MetaCyc, so a group may be only a fragment of its pathway.

1. L-alanine dehydrogenase, EC 1.4.1.1
   L-Alanine + H2O + NAD+ -> H+ + NADH + Ammonium + Pyruvate  (cytosol)
   Genes: NZ_DS499579_1_255

2. Carboxyspermidine dehydrogenase, EC 1.5.1.43
   L-Aspartate 4-semialdehyde + H+ + NADPH + Putrescine -> H2O + NADP+ + Carboxyspermidine  (cytosol)
   Genes: NZ_DS499577_1_352

3. Carboxynorspermidine decarboxylase, EC 4.1.1.96
   H+ + Carboxyspermidine -> CO2 + Spermidine  (cytosol)
   Genes: NZ_DS499577_1_353

4. Phenylacetate-CoA ligase (hydroxyphenylacetate), EC 6.2.1.-
   ATP + CoA + 4-Hydroxyphenylacetate -> AMP + Diphosphate + 4 Hydroxyphenylacetyl CoA C29H42N7O18P3S  (cytosol)

5. Phenylacetate-CoA ligase (indoleacetate)
   ATP + CoA + Indole 3 acetate -> AMP + Diphosphate + S-2-(indol-3-yl)acetyl-CoA  (cytosol)

6. Pyridoxal-5-phosphate synthase
   Glyceraldehyde 3-phosphate + L-Glutamine + Alpha-D-Ribose 5-phosphate -> L-Glutamate + H+ + 3 H2O + Phosphate + Pyridoxal 5'-phosphate  (cytosol)

7. Ornithine transacetylase, EC 2.3.1.35
   N2-Acetyl-L-ornithine + L-Glutamate <-> N-Acetyl-L-glutamate + Ornithine  (cytosol)
   Genes: NZ_DS499577_1_1115

8. Phosphoserine:homoserine phosphotransferase
   L-Homoserine + O-Phospho-L-serine -> O-Phospho-L-homoserine + L-Serine  (cytosol)

Subsystem: Amino Acid Metabolism